1262991.0 (lanl/friendlyNets): ubiquinol-8 biosynthesis (eukaryotic)
Organism: Firmicutes bacterium CAG:882
3 reactions.
The model file names no subsystems; reactions are grouped by the subsystem or pathway that their identifiers have in BiGG, VMH, KEGG or MetaCyc, so a group may be only a fragment of its pathway.

1. RXN-9277 (rxn25474_c0), EC 1.14.13.-
   NADPH + O2 + H+ + 3-Octaprenyl-4-hydroxybenzoate -> 3,4-dihydroxy-5-all-trans-octaprenylbenzoate + H2O + NADP  (cytosol)

2. 3-octaprenyl-4,5-dihydroxybenzoate methyltransferase (rxn22114_c0), EC 2.1.1.114
   S-Adenosyl-L-methionine + 3,4-dihydroxy-5-all-trans-octaprenylbenzoate -> S-Adenosyl-homocysteine + H+ + 3-(3,7,11,15,19,23-octamethyltetracosa-2,6,10,14,18,22-hexaenyl) -4-hydroxy-5-methoxy-benzoic acid  (cytosol)

3. RXN-9283 (rxn25479_c0), EC 4.1.1.-
   3-(3,7,11,15,19,23-octamethyltetracosa-2,6,10,14,18,22-hexaenyl) -4-hydroxy-5-methoxy-benzoic acid + H+ -> CO2 + 2-Octaprenyl-6-methoxyphenol  (cytosol)